One subsystem of KBase model GCF_000789395.1, a genome-scale metabolic model of Clostridium baratii str. Sullivan: 19 reactions and 29 genes.
The model file names no subsystems; reactions are grouped by the subsystem or pathway that their identifiers have in BiGG, VMH, KEGG or MetaCyc, so a group may be only a fragment of its pathway.

1. ATP:oxaloacetate carboxy-lyase (transphosphorylating;phosphoenolpyruvate-forming), EC 4.1.1.49
   ATP + Oxaloacetate <-> ADP + CO2 + Phosphoenolpyruvate  (cytosol)
   Genes: U729_RS10080

2. ATP:pyruvate 2-O-phosphotransferase, EC 2.7.1.40
   ATP + Pyruvate <-> ADP + Phosphoenolpyruvate + H+  (cytosol)
   Genes: U729_RS03725 and U729_RS08360 and U729_RS03160

3. 2-phospho-D-glycerate hydro-lyase (phosphoenolpyruvate-forming), EC 4.2.1.11
   2-Phospho-D-glycerate <-> H2O + Phosphoenolpyruvate  (cytosol)
   Genes: U729_RS01625

4. Salicin 6-phosphate glucohydrolase, EC 3.2.1.86
   H2O + Salicin-6P -> beta-D-Glucose 6-phosphate + Saligenin  (cytosol)
   Genes: U729_RS08640 and U729_RS10585 and U729_RS05025 and U729_RS11840 and U729_RS08550 and U729_RS07770 and U729_RS10430

5. beta-D-Glucose 6-phosphate ketol-isomerase, EC 5.3.1.9
   beta-D-Glucose 6-phosphate <-> D-fructose-6-phosphate  (cytosol)
   Genes: U729_RS07345

6. alpha-D-Glucose 6-phosphate ketol-isomerase, EC 5.1.3.15, 5.3.1.9
   D-glucose-6-phosphate <-> beta-D-Glucose 6-phosphate  (cytosol)
   Genes: U729_RS07345

7. D-Glyceraldehyde-3-phosphate:NAD+ oxidoreductase(phosphorylating), EC 1.2.1.12, 1.2.1.59
   NAD + Phosphate + Glyceraldehyde3-phosphate <-> NADH + H+ + 1,3-Bisphospho-D-glycerate  (cytosol)
   Genes: U729_RS01680

8. ATP:3-phospho-D-glycerate 1-phosphotransferase, EC 2.7.2.3
   ATP + 3-Phosphoglycerate <-> ADP + 1,3-Bisphospho-D-glycerate  (cytosol)
   Genes: U729_RS01675

9. (S)-Lactate:NAD+ oxidoreductase, EC 1.1.1.27
   NAD + L-Lactate <-> NADH + Pyruvate + H+  (cytosol)
   Genes: U729_RS10010 and U729_RS04295

10. pyruvate:thiamin diphosphate acetaldehydetransferase (decarboxylating), EC 1.2.4.1, 2.2.1.6, 4.1.1.1
   Pyruvate + TPP + H+ -> CO2 + 2-Hydroxyethyl-ThPP  (cytosol)
   Genes: U729_RS06935 and U729_RS06965

11. D-glyceraldehyde-3-phosphate aldose-ketose-isomerase, EC 5.3.1.1
   Glyceraldehyde3-phosphate <-> Glycerone-phosphate  (cytosol)
   Genes: U729_RS01670

12. glycogen synthase (ADPGlc), EC 2.4.1.21
   ADPglucose + glycogen(n-1) <-> ADP + Glycogen  (cytosol)
   Genes: U729_RS04390 and U729_RS04350

13. Arbutin 6-phosphate glucohydrolase, EC 3.2.1.86
   H2O + Arbutin-6P -> Quinol + beta-D-Glucose 6-phosphate  (cytosol)
   Genes: U729_RS08640 and U729_RS10585 and U729_RS05025 and U729_RS11840 and U729_RS08550 and U729_RS07770 and U729_RS10430

14. 2-Phospho-D-glycerate 2,3-phosphomutase, EC 5.4.2.1, 5.4.2.11, 5.4.2.12
   2-Phospho-D-glycerate <-> 3-Phosphoglycerate  (cytosol)
   Genes: U729_RS01665

15. Ethanol:NAD+ oxidoreductase, EC 1.1.1.1, 1.1.1.71
   NAD + Ethanol <-> NADH + H+ + Acetaldehyde  (cytosol)
   Genes: U729_RS00790

16. Acetaldehyde:NAD+ oxidoreductase, EC 1.2.1.3, 1.2.1.5
   H2O + NAD + Acetaldehyde -> NADH + Acetate + 2 H+  (cytosol)
   Genes: U729_RS07140

17. alpha-D-Glucose 1-phosphate 1,6-phosphomutase, EC 5.4.2.2, 5.4.2.5
   Glucose-1-phosphate <-> D-glucose-6-phosphate  (cytosol)
   Genes: U729_RS14120

18. D-glucose 1-epimerase, EC 5.1.3.3
   D-Glucose <-> beta-D-Glucose  (cytosol)
   Genes: U729_RS02520

19. D-glyceraldehyde 3-phosphate:NADP+ oxidoreductase, EC 1.2.1.9
   H2O + NADP + Glyceraldehyde3-phosphate -> NADPH + 2 H+ + 3-Phosphoglycerate  (cytosol)
   Genes: U729_RS06880 and U729_RS08600

Genes: U729_RS10080, U729_RS03725, U729_RS08360, U729_RS03160, U729_RS08640, U729_RS10585, U729_RS05025, U729_RS11840, U729_RS08550, U729_RS07770, U729_RS10430, U729_RS01680, U729_RS07140, U729_RS07345, U729_RS10010, U729_RS04295, U729_RS01670, U729_RS04390, U729_RS04350, U729_RS01675, U729_RS01665, U729_RS00790, U729_RS06935, U729_RS06965, U729_RS01625, U729_RS14120, U729_RS02520, U729_RS06880, U729_RS08600

Subsystem: Glycolysis / Gluconeogenesis